Fatty acid oxidation in Homo sapiens (part 2 of 2)
Subsystem of MDAMB_231 (SysBioChalmers/EnzymeConstrained_humanModels), a genome-scale metabolic model of Homo sapiens. It holds 383 reactions and 57 genes.

reaction | equation | compartment | EC | gene rule | PMID
Transport into the Mitochondria (Carnitine) | (6Z,9Z)-octadecadienoylcarnitine [cytosol] ⇌ (6Z,9Z)-octadecadienoylcarnitine [mitochondria] | several | 4.4.1.5 | SLC25A20 | -
Transport into the Mitochondria (Carnitine) | linoleic-carnitine [cytosol] ⇌ linoleic-carnitine [mitochondria] | several | - | SLC25A20 | -
Carnitine O-Palmitoyltransferase | L-carnitine + linolenoyl-CoA ⇌ CoA + Alpha-Linolenyl Carnitine | cytosol | 2.3.1.21 | CPT1A or CPT1C or CPT1B | -
Transport into the Mitochondria (Carnitine) | Alpha-Linolenyl Carnitine [cytosol] ⇌ Alpha-Linolenyl Carnitine [mitochondria] | several | - | SLC25A20 | -
Transport into the Mitochondria (Carnitine) | gamma-linolenoylcarnitine [cytosol] ⇌ gamma-linolenoylcarnitine [mitochondria] | several | - | SLC25A20 | -
Transport into the Mitochondria from Cytosol (Carnitine) | O-propanoylcarnitine [cytosol] ⇌ O-propanoylcarnitine [mitochondria] | several | - | SLC25A20 | 7654220
Peroxisomal Lumped Long Chain Fatty Acid Oxidation | 3 CoA + 3 H2O + 3 NAD+ + 2 O2 + Pristanoyl Coenzyme A → acetyl-CoA + 3 H+ + 2 H2O2 + 3 NADH + 2 propanoyl-CoA + 4,8 Dimethylnonanoyl Coenzyme A | peroxisome | 3.1.4.17 | ACAA1 and ACOX3 and EHHADH and HSD17B4 | 11591435, 12814641, 15599942, 1679347, 7487879, 8188243
Carnitine Dimethyl Nonanoyl Transferase, Revsible, Peroxisomal | L-carnitine + 4,8 Dimethylnonanoyl Coenzyme A ⇌ CoA + 4,8-dimethylnonanoylcarnitine | peroxisome | 2.3.1.7 | CROT or CRAT | 15464416, 7829107
Pentadecanoate Transport into the Mitochondria | pentadecanoylcarnitine [cytosol] ⇌ pentadecanoylcarnitine [mitochondria] | several | 4.2.1.17 | SLC25A20 | 14598172
Peroxisomal Acyl Coenzyme A Thioesterase | H2O + Pristanoyl Coenzyme A → CoA + H+ + pristanic acid | peroxisome | - | ACOT2 | 10944470
Long-Chain-Fatty-Acid- Coenzyme A Ligase | ATP + CoA + pristanic acid ⇌ (2S)-pristanoyl-CoA + AMP + PPi | peroxisome | 6.2.1.3 | ACSL4 or ACSL3 or ACSL1 or ACSL5 | 11060359, 11356164
Peroxisomal Acyl Coenzyme A Thioesterase | H2O + phytanoyl-CoA → CoA + H+ + Phytanate | peroxisome | - | ACOT2 | 10944470
Carnitine Fatty-Acyl Transferase | L-carnitine + R Total 2 Coenzyme A ⇌ CoA + R Total 2 Carnitine | cytosol | 2.3.1.21 | CPT1A or CPT1C or CPT1B | 1988962
R Group Transport into the Mitochondria | R Total 2 Carnitine [cytosol] ⇌ R Total 2 Carnitine [mitochondria] | several | 1.7.14.1 | SLC25A20 | 14598172
Carnitine Fatty-Acyl Transferase | L-carnitine + R Total 3 Coenzyme A ⇌ CoA + R Total 3 Carnitine | cytosol | 2.3.1.21 | CPT1A or CPT1C or CPT1B | 1988962
R Group Transport into the Mitochondria | R Total 3 Carnitine [cytosol] ⇌ R Total 3 Carnitine [mitochondria] | several | 5.3.1.6 | SLC25A20 | 14598172
Carnitine Fatty-Acyl Transferase | L-carnitine + R Total Coenzyme A ⇌ CoA + R Total Carnitine | cytosol | 2.3.1.21 | CPT1A or CPT1C or CPT1B | 1988962
R Group Transport into the Mitochondria | R Total Carnitine [cytosol] ⇌ R Total Carnitine [mitochondria] | several | - | SLC25A20 | 14598172
Transport into the Mitochondria (Carnitine) | (6Z,9Z,12Z,15Z)-octadecatetraenoylcarnitine [cytosol] ⇌ (6Z,9Z,12Z,15Z)-octadecatetraenoylcarnitine [mitochondria] | several | 2.4.99.7 | SLC25A20 | -
Transport into the Mitochondria (Carnitine) | (9Z,12Z,15Z,18Z,21Z)-tetracosapentaenoylcarnitine [cytosol] ⇌ (9Z,12Z,15Z,18Z,21Z)-tetracosapentaenoylcarnitine [mitochondria] | several | - | SLC25A20 | -
Transport into the Mitochondria (Carnitine) | (6Z,9Z,12Z,15Z,18Z)-tetracosapentaenoylcarnitine [cytosol] ⇌ (6Z,9Z,12Z,15Z,18Z)-tetracosapentaenoylcarnitine [mitochondria] | several | 3.6.1.15 | SLC25A20 | -
Transport into the Mitochondria (Carnitine) | (9Z,12Z,15Z,18Z)-tetracosatetraenoylcarnitine [cytosol] ⇌ (9Z,12Z,15Z,18Z)-tetracosatetraenoylcarnitine [mitochondria] | several | - | SLC25A20 | -
Transport into the Mitochondria (Carnitine) | (5Z,8Z,11Z,14Z,17Z)-eicosapentaenoylcarnitine [cytosol] ⇌ (5Z,8Z,11Z,14Z,17Z)-eicosapentaenoylcarnitine [mitochondria] | several | 1.11.1.7 | SLC25A20 | -
Palmitoyl Coenzyme A:L-Carnitine O-Palmitoyltransferase | L-carnitine + linoleoyl-CoA → CoA + linoleic-carnitine | peroxisome | 2.3.1.21 | CPT1A and CPT2 | 1735445, 1988962, 2355017, 6361812, 7892212
Long-Chain-Fatty-Acid---Coa Ligase | ATP + CoA + palmitolate → AMP + PPi + (2E)-hexadecenoyl-CoA | endoplasmic reticulum | 6.2.1.3 | ACSL4 or ACSL3 or ACSL1 or ACSL5 | 8584017
Long-Chain-Fatty-Acid---Coa Ligase | ATP + CoA + palmitolate → AMP + PPi + (2E)-hexadecenoyl-CoA | cytosol | 6.2.1.3 | ACSL4 or ACSL3 or ACSL1 or ACSL5 | 8584017
Carnitine O-Palmitoyltransferase | L-carnitine + (2E)-hexadecenoyl-CoA ⇌ CoA + hexadecenoylcarnitine(9) | cytosol | 2.3.1.21 | CPT1A or CPT1C or CPT1B | -
C161 Transport into the Mitochondria | hexadecenoylcarnitine(9) [cytosol] ⇌ hexadecenoylcarnitine(9) [mitochondria] | several | 2.3.1.21 | SLC25A20 | -
Long-Chain-Fatty-Acid---Coa Ligase | ATP + CoA + 8 H+ + stearidonic acid → AMP + PPi + stearoyl-CoA | endoplasmic reticulum | 6.2.1.3 | ACSL4 or ACSL3 or ACSL1 or ACSL5 | 8584017
Long-Chain-Fatty-Acid---Coa Ligase | ATP + CoA + linolenate → AMP + gamma-linolenoyl-CoA + PPi | endoplasmic reticulum | 6.2.1.3 | ACSL4 or ACSL3 or ACSL1 or ACSL5 | 8584017
Long-Chain-Acyl Coenzyme A Dehydrogenase | 3-oxooleoyl-CoA + CoA → acetyl-CoA + palmitoleoyl-CoA | mitochondria | 2.3.1.86 | (HADHB and ACAA2) or (ACAA1 and HADHB) | -
RE1516X | FAD + linoleoyl-CoA ⇌ FADH2 + trans,cis,cis-2,9,12-octadecatrienoyl-CoA | peroxisome | 1.3.99.13 | ACOX3 or ACOX1 | 10407780, 11356167, 8973539
RE1517X | cis,cis-palmito-7,10-dienoyl-CoA + FAD ⇌ FADH2 + trans,cis,cis-2,7,10-hexadecatrienoyl-CoA | peroxisome | 1.3.99.13 | ACOX3 or ACOX1 | 10407780, 11356167, 8973539
RE1518X | cis,cis-myristo-5,8-dienoyl-CoA + FAD ⇌ FADH2 + trans-2-cis,cis-5,8-tetradecatrienoyl-CoA | peroxisome | 1.3.99.13 | ACOX3 or ACOX1 | 10407780, 11356167, 8973539
Dodecenoyl Coenzyme A Isomerase | cis,cis-3,6-dodecadienoyl-CoA ⇌ trans,cis-lauro-2,6-dienoyl-CoA | peroxisome | 5.3.3.8 | EHHADH or ECI2 | 10407780
Long-Chain-Fatty-Acid- Coenzyme A Ligase | ATP + CoA + palmitolate → AMP + palmitoleoyl-CoA + PPi | mitochondria | 6.2.1.3 | ACSL4 or ACSL3 or ACSL1 or ACSL5 | 10479480, 9784915
RE2913X | FAD + palmitoleoyl-CoA ⇌ FADH2 + trans,cis-hexadeca-2,9-dienoyl-CoA | peroxisome | 1.3.99.3 | ACOX3 or ACOX1 | 1047780, 11135616, 8973539
RE2914X | (7Z)-tetradecenoyl-CoA + FAD ⇌ FADH2 + trans,cis-myristo-2,7-dienoyl-CoA | peroxisome | 1.3.99.3 | ACOX3 or ACOX1 | 1047780, 11135616, 8973539
Acyl Coenzyme A Oxidase | cis,cis-myristo-5,8-dienoyl-CoA + O2 → H2O2 + trans-2-cis,cis-5,8-tetradecatrienoyl-CoA | mitochondria | 1.3.3.6 | ACOX1 | 10407780, 7775433
Dodecenoyl Coenzyme A Isomerase | trans-2-cis,cis-5,8-tetradecatrienoyl-CoA ⇌ (3E,5Z,8Z)-Tetradecatrienoyl Coenzyme A | mitochondria | 5.3.3.8 | EHHADH or ECI1 or ECI2 | 10407780, 7775433
RE3000M | (3E,5Z,8Z)-Tetradecatrienoyl Coenzyme A ⇌ Trans-2-Cis,Cis-4,8-Tetradecatrienoyl Coenzyme A | mitochondria | 2.3.1.16 | ECH1 | 10407780, 7775433
2,4-Dienoyl Coenzyme A Reductase (NADPH) | H+ + NADPH + Trans-2-Cis,Cis-4,8-Tetradecatrienoyl Coenzyme A ⇌ NADP+ + Trans-3-Cis-8-Tetradecadienoyl Coenzyme A | mitochondria | 1.3.1.34 | DECR1 | 10407780, 7775433
Dodecenoyl Coenzyme A Isomerase | Trans-2-Cis-8-Tetradecadienoyl Coenzyme A ⇌ Trans-3-Cis-8-Tetradecadienoyl Coenzyme A | mitochondria | 5.3.3.8 | EHHADH or ECI1 or ECI2 | 10407780, 7775433
Enoyl Coenzyme A Hydratase | H2O + Trans-2-Cis-8-Tetradecadienoyl Coenzyme A ⇌ (3S)-3-Hydroxy-Cis-8-Tetradecenoyl Coenzyme A | mitochondria | 4.2.1.17 | HADHA or EHHADH or ECHS1 or HADHB | 10407780, 7775433
3-Hydroxyacyl Coenzyme A Dehydrogenase | NAD+ + (3S)-3-Hydroxy-Cis-8-Tetradecenoyl Coenzyme A ⇌ H+ + NADH + 3-Oxo-Cis-8-Tetradecenoyl Coenzyme A | mitochondria | 1.1.1.35 | HSD17B10 or EHHADH or HSD17B4 or HADH | 10407780, 7775433
Phytanate- Coenzyme A Ligase | ATP + CoA + phytanic acid ⇌ AMP + PPi + 3(S)-Phytanoyl Coenzyme A | peroxisome | 6.2.1.24 | SLC27A2 | 11356164
Phytanoyl Coenzyme A Dioxygenase | AKG + O2 + 3(S)-Phytanoyl Coenzyme A → CO2 + succinate + 3(S)-2-Hydroxyphytanoyl Coenzyme A | peroxisome | 1.14.11.18 | PHYH | 8954107
RE3072X | 3(S)-2-Hydroxyphytanoyl Coenzyme A ⇌ 2(S)-pristanal + formyl-CoA | peroxisome | 1.2.1.3 | HACL1 | 10468558
RE3110R | (6Z,9Z,12Z,15Z)-octadecatetraenoyl-CoA + H+ + malonyl-CoA → CO2 + CoA + 3-keto-eicosa-8,11,14,17-all-cis-tetraenoyl-CoA | endoplasmic reticulum | 3.3.2.9 | ELOVL5 or ELOVL1 or ELOVL6 | 10970790
RE3112R | H+ + NADPH + 3-keto-eicosa-8,11,14,17-all-cis-tetraenoyl-CoA ⇌ NADP+ + 3(S)-hydroxy-all-cis-8,11,14,17-eicosatetraenoyl-CoA | endoplasmic reticulum | 3.1.3.59 | ELOVL1 | 10970790
RE3113R | 3(S)-hydroxy-all-cis-8,11,14,17-eicosatetraenoyl-CoA ⇌ H2O + eicosa-(2E,8Z,11Z,14Z,17Z)-pentaenoyl-CoA | endoplasmic reticulum | - | ELOVL1 | 10970790
RE3106R | H+ + NADPH + eicosa-(2E,8Z,11Z,14Z,17Z)-pentaenoyl-CoA ⇌ (8Z,11Z,14Z,17Z)-eicosatetraenoyl-CoA + NADP+ | endoplasmic reticulum | - | ELOVL1 | 10970790
RE3170R | (8Z,11Z,14Z,17Z)-eicosatetraenoyl-CoA + H+ + malonyl-CoA → CO2 + CoA + 3-oxo-docosa-10,13,16,19-all-cis-tetraenoyl-CoA | endoplasmic reticulum | - | ELOVL5 or ELOVL1 or ELOVL6 | 10970790
RE3171R | H+ + NADPH + 3-oxo-docosa-10,13,16,19-all-cis-tetraenoyl-CoA ⇌ NADP+ + 3(S)-hydroxy-docosa-10,13,16,19-all-cis-tetraenoyl-CoA | endoplasmic reticulum | 6.2.1.3 | ELOVL1 | 10970790
RE3172R | 3(S)-hydroxy-docosa-10,13,16,19-all-cis-tetraenoyl-CoA ⇌ H2O + trans,cis,cis,cis,cis-2,10,13,16,19-docosapentaenoyl-CoA | endoplasmic reticulum | - | ELOVL1 | 10970790
RE3169R | H+ + NADPH + trans,cis,cis,cis,cis-2,10,13,16,19-docosapentaenoyl-CoA ⇌ 10,13,16,19-docosatetraenoyl-CoA + NADP+ | endoplasmic reticulum | 1.1.1.35 | ELOVL1 | 10970790
RE3174R | 10,13,16,19-docosatetraenoyl-CoA + H+ + malonyl-CoA → CO2 + CoA + 3-oxo-tetracosa-12,15,18,21-all-cis-tetraenoyl-CoA | endoplasmic reticulum | - | ELOVL5 or ELOVL1 or ELOVL6 | 10970790
RE3175R | H+ + NADPH + 3-oxo-tetracosa-12,15,18,21-all-cis-tetraenoyl-CoA ⇌ NADP+ + 3(S)-hydroxy-tetracosa-12,15,18,21-all-cis-tetraenoyl-CoA | endoplasmic reticulum | - | ELOVL1 | 10970790
RE3176 | 3(S)-hydroxy-tetracosa-12,15,18,21-all-cis-tetraenoyl-CoA ⇌ H2O + trans,cis,cis,cis,cis-2,12,15,18,21-tetracosapentaenoyl-CoA | endoplasmic reticulum | - | ELOVL1 | 10970790
RE3173 | H+ + NADPH + trans,cis,cis,cis,cis-2,12,15,18,21-tetracosapentaenoyl-CoA ⇌ 12,15,18,21-tetracosatetraenoyl-CoA + NADP+ | endoplasmic reticulum | - | ELOVL1 | 10970790
RE3120R | (5Z,8Z,11Z,14Z,17Z)-eicosapentaenoyl-CoA + H+ + malonyl-CoA → CO2 + CoA + 3-oxo-docosa-7,10,13,16,19-all-cis-pentaenoyl-CoA | endoplasmic reticulum | 1.2.1.48 | ELOVL5 or ELOVL1 or ELOVL6 | 10970790
RE3121R | H+ + NADPH + 3-oxo-docosa-7,10,13,16,19-all-cis-pentaenoyl-CoA ⇌ NADP+ + 3(S)-hydroxy-docosa-7,10,13,16,19-all-cis-pentaenoyl-CoA | endoplasmic reticulum | 6.2.1.24 | ELOVL1 | 10970790
RE3122R | 3(S)-hydroxy-docosa-7,10,13,16,19-all-cis-pentaenoyl-CoA ⇌ H2O + 2-trans-7,10,13,16,19-all-cis-docosahexaenoyl-CoA | endoplasmic reticulum | 1.2.1.48 | ELOVL1 | 10970790
RE3119R | H+ + NADPH + 2-trans-7,10,13,16,19-all-cis-docosahexaenoyl-CoA ⇌ (7Z,10Z,13Z,16Z,19Z)-docosapentaenoyl-CoA + NADP+ | endoplasmic reticulum | 1.14.11.18 | ELOVL1 | 10970790
RE3147R | (4Z,7Z,10Z,13Z,16Z,19Z)-docosahexaenoyl-CoA + 3 H+ + NADPH ⇌ (7Z,10Z,13Z,16Z)-docosatetraenoyl-CoA + NADP+ | endoplasmic reticulum | - | ELOVL1 | 10970790
RE3148C | (7Z,10Z,13Z,16Z)-docosatetraenoyl-CoA + malonyl-CoA → 3-oxo-tetracosa-9,12,15,18,21-all-cis-pentaenoyl-CoA + CO2 + CoA + H+ | cytosol | - | ELOVL5 or ELOVL6 | 10970790
RE3161R | H+ + linoleoyl-CoA + malonyl-CoA → CO2 + CoA + 3-oxoeicosa-cis,cis-11,14-dienoyl-CoA | endoplasmic reticulum | - | ELOVL5 or ELOVL1 or ELOVL6 | 10970790
RE3162R | H+ + NADPH + 3-oxoeicosa-cis,cis-11,14-dienoyl-CoA ⇌ NADP+ + (3S)-hydroxy-eicosa-cis,cis-11,14-dienoyl-CoA | endoplasmic reticulum | - | ELOVL1 | 10970790
RE3163R | (3S)-hydroxy-eicosa-cis,cis-11,14-dienoyl-CoA ⇌ H2O + trans,cis,cis-2,11,14-eicosatrienoyl-CoA | endoplasmic reticulum | - | ELOVL1 | 10970790
RE3164R | H+ + NADPH + trans,cis,cis-2,11,14-eicosatrienoyl-CoA ⇌ (11Z,14Z)-eicosadienoyl-CoA + NADP+ | endoplasmic reticulum | - | ELOVL1 | 10970790
RE3165R | dihomo-gamma-linolenoyl-CoA + H+ + malonyl-CoA → CO2 + CoA + 3-oxo-docosa-cis,cis,cis-10,13,16-trienoyl-CoA | endoplasmic reticulum | - | ELOVL5 or ELOVL1 or ELOVL6 | 10970790
RE3166R | H+ + NADPH + 3-oxo-docosa-cis,cis,cis-10,13,16-trienoyl-CoA ⇌ NADP+ + 3(S)-hydroxy-10,13,16-all-cis-docosatrienoyl-CoA | endoplasmic reticulum | 6.2.1.3 | ELOVL1 | 10970790
RE3167R | 3(S)-hydroxy-10,13,16-all-cis-docosatrienoyl-CoA ⇌ H2O + trans,cis,cis,cis-2,10,13,16-docosatetraenoyl-CoA | endoplasmic reticulum | 1.3.1.70 | ELOVL1 | 10970790
RE3168R | H+ + NADPH + trans,cis,cis,cis-2,10,13,16-docosatetraenoyl-CoA ⇌ 10,13,16-docosatrienoyl-CoA + NADP+ | endoplasmic reticulum | 2.3.1.16 | ELOVL1 | 10970790
Transport of 2-Methylcrotonoyl Coenzyme A into Cytosol | tiglyl-CoA [mitochondria] ⇌ tiglyl-CoA [cytosol] | several | - | DBI | 20511713, 11859412, 16908521, 8001684
Production of Tiglylcarnitine | L-carnitine + tiglyl-CoA ⇌ CoA + Tiglyl Carnitine | cytosol | - | CPT1A or CPT1C or CPT1B | 8930414, 14518824
Transport of (R)-3-Hydroxybutanoyl Coenzyme A into Cytosol | (R)-3-hydroxybutanoyl-CoA [mitochondria] ⇌ (R)-3-hydroxybutanoyl-CoA [cytosol] | several | - | DBI | 20511713, 11859412, 16908521, 8001684
Production of 3-Hydroxybytyryl Carnitinec | L-carnitine + (R)-3-hydroxybutanoyl-CoA ⇌ CoA + 3-Hydroxy Butyryl Carnitine | cytosol | - | CPT1A or CPT1C or CPT1B | 17442642
Production of Decanoylcarnitine | decanoyl-CoA + L-carnitine ⇌ CoA + Decanoyl Carnitine | cytosol | - | CPT1A or CPT1C or CPT1B | 18767270, 18075239
Production of Sebacoylcarnitine | L-carnitine + Sebacoyl Coenzyme A ⇌ CoA + Sebacoyl Carnitine | cytosol | - | CPT1A or CPT1C or CPT1B | 20173117
Transport of Sebacoyl Carnitine into Cytosol | Sebacoyl Carnitine [peroxisome] ⇌ Sebacoyl Carnitine [cytosol] | several | - | SLC25A20 | -
Production of Dodecanoylcarnitine | lauroyl-CoA + L-carnitine ⇌ CoA + Lauroyl Carnitine | cytosol | - | CPT1A or CPT1C or CPT1B | 12828998, 9498103, 3955080
Production of Myristoylcarnitine | L-carnitine + myristoyl-CoA ⇌ CoA + tetradecenoylcarnitine(5) | cytosol | - | CPT1A or CPT1C or CPT1B | 19137688, 15653102, 12403251
Transport into the Mitochondria (Carnitine) | tetradecenoylcarnitine(5) [cytosol] ⇌ tetradecenoylcarnitine(5) [mitochondria] | several | 2.7.1.28 | SLC25A20 | -
Production of Tetradecadienoylcarnitine | L-carnitine + Tetradecadienoyl Coenzyme A ⇌ CoA + Tetradecadienoyl Carnitine | cytosol | - | CPT1A or CPT1C or CPT1B | 11433098
Production of Hexanoylcarnitine | hexanoyl-CoA + L-carnitine ⇌ CoA + Hexanoyl Carnitine | cytosol | - | CPT1A or CPT1C or CPT1B | 8214594, 8496747, 8491807
Production of Adipoylcarnitine | L-carnitine + Adipoyl Coenzyme A ⇌ CoA + Adipoyl Carnitine | cytosol | - | CPT1A or CPT1C or CPT1B | -
Transport of Adipoyl Carnitine into Cytosol | Adipoyl Carnitine [peroxisome] ⇌ Adipoyl Carnitine [cytosol] | several | - | SLC25A20 | -
Production of Suberylcarnitine | L-carnitine + Suberyl Coenzyme A ⇌ CoA + Suberyl Carnitine | cytosol | - | CPT1A or CPT1C or CPT1B | -
Transport of Suberyl Carnitine into Cytosol | Suberyl Carnitine [peroxisome] ⇌ Suberyl Carnitine [cytosol] | several | - | SLC25A20 | -
Absorption Or Uptake of 13-Docosenoic Acid into Cells | ATP [cytosol] + cis-erucic acid [extracellular] + CoA [cytosol] → AMP [cytosol] + PPi [cytosol] + 13-Docosenoyl Coenzyme A [cytosol] | several | - | SLC27A5 or SLC27A1 or SLC27A3 or SLC27A4 | 16868315, 17901542, 17495600
Fatty Acid Beta Oxidation (C10:1->C8:0), Peroxisomal | (2E)-decenoyl-CoA + CoA + H2O + NAD+ → acetyl-CoA + H+ + NADH + octanoyl-CoA | peroxisome | - | ACAA1 and EHHADH and HSD17B4 | 20558530
Fatty Acid Beta Xoidation (C12:1->C10), Peroxisomal | (2E)-dodecenoyl-CoA + CoA + H2O + NAD+ → acetyl-CoA + decanoyl-CoA + H+ + NADH | peroxisome | - | ACAA1 and EHHADH and HSD17B4 | 10709653, 11296696, 11330072, 16766224
Formation of Dodecanedioyl Carnitine | L-carnitine + Dodecanedioyl Coenzyme A ⇌ CoA + Dodecanedioyl Carnitine | cytosol | - | CPT1A or CPT1C or CPT1B | -
Transport of Dodecanedioyl Carnitine into Cytosol | Dodecanedioyl Carnitine [peroxisome] ⇌ Dodecanedioyl Carnitine [cytosol] | several | - | SLC25A20 | -
Fatty Acid Beta Oxidation (C15Br->C13Br), Peroxisomal | CoA + H2O + NAD+ + O2 + Pristanoyl Coenzyme A → 4,8,12-trimethyltridecanoyl-CoA + H+ + H2O2 + NADH + propanoyl-CoA | peroxisome | - | ACAA1 and ACOX3 and EHHADH and HSD17B4 | 11591435
Fatty Acid Beta Oxidation (C13Br->C11Br), Peroxisomal | 4,8,12-trimethyltridecanoyl-CoA + CoA + H2O + NAD+ + O2 → acetyl-CoA + H+ + H2O2 + NADH + 2,6,10-Trimethyl Undecanoyl Coenzyme A | peroxisome | - | ACAA1 and ACOX3 and EHHADH and HSD17B4 | 11591435
Fatty Acid Beta Oxidation (C11Br->C9Br), Peroxisomal | CoA + H+ + H2O + NAD+ + O2 + 2,6,10-Trimethyl Undecanoyl Coenzyme A → H2O2 + NADH + propanoyl-CoA + 4,8 Dimethylnonanoyl Coenzyme A | peroxisome | - | ACAA1 and ACOX3 and EHHADH and HSD17B4 | 11591435
Fatty Acid Alpha Oxidation (2-Hydroxyphytanoyl Coenzyme A) (NADP), Peroxisomal | 2-hydroxyphytanoyl-CoA + H2O + NADP+ → formyl-CoA + 2 H+ + NADPH + pristanic acid | peroxisome | - | ALDH3A2 and HACL1 | 11356164, 8144536
Fatty Acid Alpha Oxidation (2-Hydroxyphytanoyl Coenzyme A) (NAD), Peroxisomal | 2-hydroxyphytanoyl-CoA + H2O + NAD+ → formyl-CoA + 2 H+ + NADH + pristanic acid | peroxisome | - | ALDH3A2 and HACL1 | 11591435
Fatty Acid Beta Oxidation (C17->C15), Mitochondrial | CoA + FAD + H2O + heptadecanoyl-CoA + NAD+ → acetyl-CoA + FADH2 + H+ + NADH + pentadecanoyl-CoA | mitochondria | - | ACADVL and HADHA and HADHB | -
Beta Oxidation of Long Chain Fatty Acid (Odd Chain) | 6 CoA + 6 FAD + 6 H2O + 6 NAD+ + pentadecanoyl-CoA → 6 acetyl-CoA + 6 FADH2 + 6 H+ + 6 NADH + propanoyl-CoA | mitochondria | 1.3.99.3 | ACADM or ACADS | 2565344
Fatty Acid Beta Oxidation (C15->C13), Mitochondrial | CoA + FAD + H2O + NAD+ + pentadecanoyl-CoA → acetyl-CoA + FADH2 + H+ + NADH + Tridecanoyl Coenzyme A | mitochondria | - | ACADVL and HADHA and HADHB | -
Fatty Acid Beta Oxidation (C13->C11), Mitochondrial | CoA + FAD + H2O + NAD+ + Tridecanoyl Coenzyme A → acetyl-CoA + FADH2 + H+ + NADH + Undecanoyl Coenzyme A | mitochondria | - | ACADVL and HADHA and HADHB | -
Fatty Acid Beta Oxidation (C11->C9), Mitochondrial | CoA + FAD + H2O + NAD+ + Undecanoyl Coenzyme A → acetyl-CoA + FADH2 + H+ + NADH + Nonanoyl Coenzyme A | mitochondria | - | ACADM and ECHS1 and HADH and ACAA2 | -
Fatty Acid Beta Oxidation (C9->C7), Mitochondrial | CoA + FAD + H2O + NAD+ + Nonanoyl Coenzyme A → acetyl-CoA + FADH2 + H+ + NADH + Heptanoyl Coenzyme A | mitochondria | - | ACADM and ECHS1 and HADH and ACAA2 | -
Fatty Acid Beta Oxidation (C7->C5), Mitochondrial | CoA + FAD + H2O + NAD+ + Heptanoyl Coenzyme A → acetyl-CoA + FADH2 + H+ + NADH + Pentanoyl Coenzyme A | mitochondria | - | ACADM and ECHS1 and HADH and ACAA2 | -
Fatty Acid Beta Oxidation (C5->C3), Mitochondrial | CoA + FAD + H2O + NAD+ + Pentanoyl Coenzyme A → acetyl-CoA + FADH2 + H+ + NADH + propanoyl-CoA | mitochondria | - | ACADS and ECHS1 and HADH and ACAA2 | -
Fatty Acid Beta Oxidation (C18:2->C16:2), Mitochondrial | CoA + FAD + H2O + linoleoyl-CoA + NAD+ → acetyl-CoA + FADH2 + H+ + NADH + 7,10-Hexadecadienoyl Coenzyme A | mitochondria | - | ACADVL and HADHA and HADHB | -
Fatty Acid Beta Oxidation (C16:2->C14:2), Mitochondrial | CoA + FAD + H2O + NAD+ + 7,10-Hexadecadienoyl Coenzyme A → acetyl-CoA + FADH2 + H+ + NADH + 5,8-Tetradecadienoyl Coenzyme A | mitochondria | - | ACADVL and HADHA and HADHB | 20195903, 20490924
Fatty Acid Beta Oxidation (C18:2->C18:2Oh), Mitochondrial | FAD + H2O + linoleoyl-CoA → FADH2 + 3-Hydroxyoctadecadienoyl Coenzyme A | mitochondria | - | ACADVL and HADHA | 9510849
Transport of 3-Hydroxyoctadecadienoyl Coenzyme A from Mitochondria into Cytosol | 3-Hydroxyoctadecadienoyl Coenzyme A [mitochondria] ⇌ 3-Hydroxyoctadecadienoyl Coenzyme A [cytosol] | several | - | DBI | 20511713, 11859412, 16908521, 8001684
Production of 3-Hydroxyoctadecadienoylcarnitine | L-carnitine + 3-Hydroxyoctadecadienoyl Coenzyme A ⇌ CoA + 3-Hydroxyoctadecadienoylcarnitine | cytosol | - | CPT1A or CPT1C or CPT1B | -
Fatty Acid Beta Oxidation (C22:5->C22:6), Mitochondrial | (4Z,7Z,10Z,13Z,16Z)-docosapentaenoyl-CoA + FAD → FADH2 + 2,4,7,10,13,16-Docosahexenoyl Coenzyme A | mitochondria | - | ACADVL | -
Fatty Acid Beta Oxidation (C22:6->C22:5), Mitochondrial | H+ + NADPH + 2,4,7,10,13,16-Docosahexenoyl Coenzyme A → NADP+ + 3,7,10,13,16-Docosapentenoyl Coenzyme A | mitochondria | - | DECR1 | 7818482
Isomerization (C22:5), Mitochondrial | 3,7,10,13,16-Docosapentenoyl Coenzyme A → 2,7,10,13,16-Docosapentenoyl Coenzyme A | mitochondria | - | ECI1 | -
Fatty Acid Beta Oxidation (C22:5->C20:4), Mitochondrial | CoA + H2O + NAD+ + 2,7,10,13,16-Docosapentenoyl Coenzyme A → acetyl-CoA + H+ + NADH + 5,8,11,14-Eicosatetraenoyl Coenzyme A | mitochondria | - | HADHA and HADHB | 20195903, 20490924
Fatty Acid Beta Oxidation (C20:4->C18:4), Mitochondrial | CoA + FAD + H2O + NAD+ + 5,8,11,14-Eicosatetraenoyl Coenzyme A → acetyl-CoA + FADH2 + H+ + NADH + 3,6,9,12-Octadecatetraenoyl Coenzyme A | mitochondria | - | ACADVL and HADHA and HADHB | 20195903, 20490924
Isomerization of (C18:4), Mitochondrial | 3,6,9,12-Octadecatetraenoyl Coenzyme A → 2,6,9,12-Octadecatetraenoyl Coenzyme A | mitochondria | - | ECI1 | -
Fatty Acid Beta Oxidation (C18:4->C16:3), Mitochondrial | CoA + H2O + NAD+ + 2,6,9,12-Octadecatetraenoyl Coenzyme A → acetyl-CoA + H+ + NADH + 4,7,10-Hexadecatrienoyl Coenzyme A | mitochondria | - | HADHA and HADHB | 20195903, 20490924
Fatty Acid Beta Oxidation (C22:6->C22:7), Mitochondrial | (4Z,7Z,10Z,13Z,16Z,19Z)-docosahexaenoyl-CoA + FAD → FADH2 + 2,4,7,10,13,16,19-Docosaheptenoyl Coenzyme A | mitochondria | - | ACADVL | -
Fatty Acid Beta Oxidation (C22:7->C22:6), Mitochondrial | H+ + NADPH + 2,4,7,10,13,16,19-Docosaheptenoyl Coenzyme A → NADP+ + 3,7,10,13,16,19-Docosahexenoyl Coenzyme A | mitochondria | - | DECR1 | 7818482
Isomerization (C22:6), Mitochondrial | 3,7,10,13,16,19-Docosahexenoyl Coenzyme A → 2,7,10,13,16,19-Docosahexenoyl Coenzyme A | mitochondria | - | ECI1 | -
Fatty Acid Beta Oxidation (C22:6->C20:5), Mitochondrial | CoA + H2O + NAD+ + 2,7,10,13,16,19-Docosahexenoyl Coenzyme A → acetyl-CoA + H+ + NADH + 5,8,11,14,17-Eicosapentenoyl Coenzyme A | mitochondria | - | ACADVL and HADHA and HADHB | 20195903, 20490924
Fatty Acid Beta Oxidation (C20:5->C18:5), Mitochondrial | CoA + FAD + H2O + NAD+ + 5,8,11,14,17-Eicosapentenoyl Coenzyme A → acetyl-CoA + FADH2 + H+ + NADH + 3,6,9,12,15-Octadecapentenoyl Coenzyme A | mitochondria | - | ACADVL and HADHA and HADHB | 20195903, 20490924
Isomerization (C18:5), Mitochondrial | 3,6,9,12,15-Octadecapentenoyl Coenzyme A → 2,6,9,12,15-Octadecapentenoyl Coenzyme A | mitochondria | - | ECI1 | -
Fatty Acid Beta Oxidation (C18:5->C16:4), Mitochondrial | CoA + H2O + NAD+ + 2,6,9,12,15-Octadecapentenoyl Coenzyme A → acetyl-CoA + H+ + NADH + 4,7,10,13-Hexadecatetraenoyl Coenzyme A | mitochondria | - | ACADVL and HADHA and HADHB | 20195903, 20490924
Hydrolysis of 5, 8, 11, 14, 17-Eicosapentenoylcoa to 5, 8, 11, 14, 17-Eicosapentenoic Acid | H2O + 5,8,11,14,17-Eicosapentenoyl Coenzyme A → CoA + H+ + 5,8,11,14,17-Eicosapentenoic Acid | mitochondria | 3.1.2.2 | ACOT7 or ACOT8 or ACOT13 or ACOT2 | 11755680
Fatty Acid Omega Oxidation (C22->W-Ohc22), Endoplasmatic Reticulum | behenic acid + NADPH + O2 → H2O + NADP+ + W-Hydroxydocosanoicacid | endoplasmic reticulum | - | CYP4F2 and CYP4F3 | 15716582, 19783438
Transport of W-Hydroxydocosanoic Acid by Diffusion | W-Hydroxydocosanoicacid [endoplasmic reticulum] ⇌ W-Hydroxydocosanoicacid [cytosol] | several | - | - | 10331655, 11478366
Fatty Acid Omega Oxidation (W-Ohc22->C22Dc) | H2O + 2 NAD+ + W-Hydroxydocosanoicacid → 2 H+ + 2 NADH + Docosanedioicacid | cytosol | - | ALDH3A2 and ADH5 | 15716582
Fatty Acid Beta Oxidation (C24:1->C22:1), Peroxisomal | (15Z)-tetracosenoyl-CoA + CoA + H2O + NAD+ + O2 → acetyl-CoA + H+ + H2O2 + NADH + 13-Docosenoyl Coenzyme A | peroxisome | - | ACAA1 and EHHADH and HSD17B4 and ACOX1 | 20626744
Fatty Acid Beta Oxidation (C22:1->C20:1), Peroxisomal | CoA + H2O + NAD+ + O2 + 13-Docosenoyl Coenzyme A → acetyl-CoA + H+ + H2O2 + NADH + 11-Eicosenoyl Coenzyme A | peroxisome | - | ACAA1 and EHHADH and HSD17B4 and ACOX1 | 20626744
Fatty Acid Beta Xoidation (C20:1->C18:1), Peroxisomal | CoA + H2O + NAD+ + O2 + 11-Eicosenoyl Coenzyme A → acetyl-CoA + H+ + H2O2 + NADH + 9-Octadecenoyl Coenzyme A | peroxisome | - | ACAA1 and EHHADH and HSD17B4 and ACOX1 | 20626744, 3821403
Fatty Acid Beta Xoidation (C18:1->C16:1), Peroxisomal | CoA + H2O + NAD+ + O2 + 9-Octadecenoyl Coenzyme A → acetyl-CoA + H+ + H2O2 + NADH + 7-Hexadecenoyl Coenzyme A | peroxisome | - | ACAA1 and EHHADH and HSD17B4 and ACOX1 | 10709653, 11296696, 11330072, 16766224, 3821403
Fatty Acid Beta Xoidation (C16:1->C14:1), Peroxisomal | CoA + H2O + NAD+ + O2 + 7-Hexadecenoyl Coenzyme A → acetyl-CoA + H+ + H2O2 + NADH + 5-Tetradecenoyl Coenzyme A | peroxisome | - | ACAA1 and EHHADH and HSD17B4 and ACOX1 | 10709653, 11296696, 11330072, 16766224
Fatty Acid Beta Xoidation (C14:1->C12:1), Peroxisomal | CoA + H2O + NAD+ + O2 + 5-Tetradecenoyl Coenzyme A → (3Z)-dodecenoyl-CoA + acetyl-CoA + H+ + H2O2 + NADH | peroxisome | - | ACAA1 and EHHADH and HSD17B4 and ACOX1 | 10709653, 11296696, 11330072, 16766224
Malonylcoa->Malonylcarnitine | L-carnitine + malonyl-CoA ⇌ CoA + Malonyl Carnitine | cytosol | - | CPT1A or CPT1C or CPT1B | 12651823, 18192268
Succ->C4Dcc | L-carnitine + succinyl-CoA ⇌ CoA + Succinyl Carnitine | cytosol | - | CPT1A or CPT1C or CPT1B | 15060085
Transport of Succinyl Carnitine into Cytosol | Succinyl Carnitine [peroxisome] ⇌ Succinyl Carnitine [cytosol] | several | - | SLC25A20 | -
Fatty Acid Omega Oxidation (W-Ohc16->C16Dc) | 16-hydroxyhexadecanoic acid + H2O + 2 NAD+ → 2 H+ + 2 NADH + Hexadecanediocacid | cytosol | - | ALDH3A2 and ADH5 | 15060085
Transport of Hexadecanedioc Acid by Diffusion | Hexadecanediocacid [cytosol] ⇌ Hexadecanediocacid [endoplasmic reticulum] | several | - | - | 10331655, 11478366
Fatty Acid Activation (C16Dc), Endoplasmatic Reticulum | ATP + CoA + Hexadecanediocacid → AMP + PPi + Hexadecanedioyl Coenzyme A | endoplasmic reticulum | - | ACSL5 | 15060085
Transport of Hexadecanedioyl Coa | Hexadecanedioyl Coenzyme A [endoplasmic reticulum] ⇌ Hexadecanedioyl Coenzyme A [cytosol] | several | - | DBI | 20511713, 11859412, 16908521, 8001684
Production of Hexadecanedioylcarnitine | L-carnitine + Hexadecanedioyl Coenzyme A ⇌ CoA + Hexadecanedioic Acid Mono-L-Carnitine Ester | cytosol | - | CPT1A or CPT1C or CPT1B | 20173117
Transport of Hexadecanedioyl Coa | Hexadecanedioyl Coenzyme A [endoplasmic reticulum] → Hexadecanedioyl Coenzyme A [peroxisome] | several | - | DBI | 20511713, 11859412, 16908521, 8001684
Fatty Acid Beta Oxidation (C16Dc->C14Dc), Peroxisomal | CoA + H2O + NAD+ + O2 + Hexadecanedioyl Coenzyme A → acetyl-CoA + H+ + H2O2 + NADH + Tetradecanedioyl Coenzyme A | peroxisome | - | ACAA1 and EHHADH and HSD17B4 and ACOX1 | 15060085, 9827430
Fatty Acid Beta Oxidation (C14Dc->C12Dc), Peroxisomal | CoA + H2O + NAD+ + O2 + Tetradecanedioyl Coenzyme A → acetyl-CoA + H+ + H2O2 + NADH + Dodecanedioyl Coenzyme A | peroxisome | - | ACAA1 and EHHADH and HSD17B4 and ACOX1 | 15060085, 9827430, 12651823
Thioesterification of Dodecanedioyl Coenzyme A for Release into Cytosol | H2O + Dodecanedioyl Coenzyme A → CoA + H+ + Dodecanedioic Acid | peroxisome | - | ACOT8 | 15007068, 18538142
Fatty Acid Beta Oxidation (C12Dc->C10Dc), Peroxisomal | CoA + H2O + NAD+ + O2 + Dodecanedioyl Coenzyme A → acetyl-CoA + H+ + H2O2 + NADH + Sebacoyl Coenzyme A | peroxisome | - | ACAA1 and EHHADH and HSD17B4 and ACOX1 | 15060085, 9827430
Fatty Acid Beta Oxidation (C10Dc->C8Dc) | CoA + H2O + NAD+ + O2 + Sebacoyl Coenzyme A → acetyl-CoA + H+ + H2O2 + NADH + Suberyl Coenzyme A | peroxisome | - | ACAA1 and EHHADH and HSD17B4 and ACOX1 | 15060085, 9827430
Fatty Acid Beta Oxidation (C8Dc->C6Dc), Peroxisomal | CoA + H2O + NAD+ + O2 + Suberyl Coenzyme A → acetyl-CoA + H+ + H2O2 + NADH + Adipoyl Coenzyme A | peroxisome | - | ACAA1 and EHHADH and HSD17B4 and ACOX1 | 15060085, 9827430
Production of Adipoyl Carnitine | L-carnitine + Adipoyl Coenzyme A ⇌ CoA + Adipoyl Carnitine | peroxisome | - | CROT | 15060085, 20560540
Thioesterification of Adipoyl Coenzyme A for Release into Cytosol | H2O + Adipoyl Coenzyme A → CoA + H+ + Adipic Acid | peroxisome | - | ACOT8 | 15007068, 18538142
Fatty Acid Beta Oxidation (C6Dc->C4Dc), Peroxisomal | CoA + H2O + NAD+ + O2 + Adipoyl Coenzyme A → acetyl-CoA + H+ + H2O2 + NADH + succinyl-CoA | peroxisome | - | ACAA1 and EHHADH and HSD17B4 and ACOX1 | 15060085, 9827430
Production of Succinyl Carnitine | L-carnitine + succinyl-CoA ⇌ CoA + Succinyl Carnitine | peroxisome | - | CROT | 15060085, 20560540
Thioesterification of Succinyl Coenzyme A for Release into Cytosol | H2O + succinyl-CoA → CoA + H+ + succinate | peroxisome | 3.1.2.3 | ACOT8 or ACOT4 | 15007068, 18538142
Formation of 3-Hydroxy-Adipoyl Coa | H2O + O2 + Adipoyl Coenzyme A → H2O2 + 3-Hydroxy-Adipoyl Coenzyme A | peroxisome | 1.3.3.6, 4.2.1.17 | (EHHADH and ACOX1) or (ECH1 and ACOX1) | 2739576
Thioesterification of Suberyl Coenzyme A for Release into Cytosol | H2O + Suberyl Coenzyme A → CoA + H+ + Suberic Acid | peroxisome | - | ACOT8 | 15007068, 18538142
Production of Suberyl Carnitine | L-carnitine + Suberyl Coenzyme A ⇌ CoA + Suberyl Carnitine | peroxisome | - | CROT | 15060085, 20560540
Formation of 3-Hydoxy-Suberyl Coa | H2O + O2 + Suberyl Coenzyme A → H2O2 + 3-Hydoxy-Suberyl Coenzyme A | peroxisome | 1.3.3.6, 4.2.1.17 | (EHHADH and ACOX1) or (ECH1 and ACOX1) | -
Production of Sebacoyl Carnitine | L-carnitine + Sebacoyl Coenzyme A ⇌ CoA + Sebacoyl Carnitine | peroxisome | - | CROT | 15060085, 20560540
Thioesterification of Sebacoylcoa for Release into Cytosol | H2O + Sebacoyl Coenzyme A → CoA + H+ + Sebacicacid | peroxisome | - | ACOT8 | 15007068, 18538142
Formation of 3-Hydroxy-Sebacoyl Coa | H2O + O2 + Sebacoyl Coenzyme A → H2O2 + 3-Hydroxy-Sebacoyl Coenzyme A | peroxisome | 1.3.3.6, 4.2.1.17 | (EHHADH and ACOX1) or (ECH1 and ACOX1) | 8295400, 14708889, 1444166
Production of Dodecanedioyl Carnitine | L-carnitine + Dodecanedioyl Coenzyme A ⇌ CoA + Dodecanedioyl Carnitine | peroxisome | - | CROT | 15060085, 20560540
Fatty Acid Beta Oxidation Trans (C18:2->C16:2), Mitochondrial | (6Z,9Z)-octadecadienoyl-CoA + CoA + FAD + H2O + NAD+ → acetyl-CoA + FADH2 + H+ + NADH + Trans7,10-Hexadecadienoyl Coenzyme A | mitochondria | - | ACADVL and HADHA and HADHB | 20195903, 20490924
Fatty Acid Beta Oxidation (C16:2->C16:2Oh), Mitochondrial | FAD + H2O + Trans7,10-Hexadecadienoyl Coenzyme A → FADH2 + 3-Hydroxy Trans7,10-Hexadecadienoyl Coenzyme A | mitochondria | - | ACADVL and HADHA | 21281499
Transport of 3-Hydroxy Trans7, 10-Hexadecadienoylcoa from Mitochondria into Cytosol | 3-Hydroxy Trans7,10-Hexadecadienoyl Coenzyme A [mitochondria] ⇌ 3-Hydroxy Trans7,10-Hexadecadienoyl Coenzyme A [cytosol] | several | - | DBI | 20511713, 11859412, 16908521, 8001684
Production of 3-Hydroxy Hexadecadienoyl Carnitine | L-carnitine + 3-Hydroxy Trans7,10-Hexadecadienoyl Coenzyme A ⇌ CoA + 3-Hydroxy Trans7,10-Hexadecadienoyl Carnitine | cytosol | - | CPT1A or CPT1C or CPT1B | 21281499
Fatty Acid Beta Oxidation Trans (C16:2->C14:2), Mitochondrial | CoA + FAD + H2O + NAD+ + Trans7,10-Hexadecadienoyl Coenzyme A → acetyl-CoA + FADH2 + H+ + NADH + Trans5,8Tetradecadienoyl Coenzyme A | mitochondria | - | ACADVL and HADHA and HADHB | 20195903, 20490924
Fatty Acid Beta Oxidation (C14:2->C14:2Oh), Mitochondrial | FAD + H2O + Trans5,8Tetradecadienoyl Coenzyme A → FADH2 + 3-Hydroxy Trans5,8Tetradecadienoyl Coenzyme A | mitochondria | - | ACADVL and HADHA | 21281499
Transport of 3-Hydroxytetradeca Dienoyl Coenzyme A from Mitochondria into Cytosol | 3-Hydroxy Trans5,8Tetradecadienoyl Coenzyme A [mitochondria] ⇌ 3-Hydroxy Trans5,8Tetradecadienoyl Coenzyme A [cytosol] | several | - | DBI | 20511713, 11859412, 16908521, 8001684
Production of 3-Hydroxytetradeca Dienoyl Carnitine | L-carnitine + 3-Hydroxy Trans5,8Tetradecadienoyl Coenzyme A ⇌ CoA + 3-Hydroxy Trans5,8Tetradecadienoyl Carnitine | cytosol | - | CPT1A or CPT1C or CPT1B | 21281499
Fatty Acid Beta Oxidation Trans (C14:2->C12:2), Mitochondrial | CoA + FAD + H2O + NAD+ + Trans5,8Tetradecadienoyl Coenzyme A → acetyl-CoA + FADH2 + H+ + NADH + Trans3,6Dodecadienoyl Coenzyme A | mitochondria | - | ACADVL and HADHA and HADHB | 20195903, 20490924
Isomerization Trans (C12:2), Mitochondrial | Trans3,6Dodecadienoyl Coenzyme A → Trans2,6Dodecadienoyl Coenzyme A | mitochondria | - | ECI1 | -
Fatty Acid Beta Oxidation Trans (C12:2->C10:1), Mitochondrial | CoA + H2O + NAD+ + Trans2,6Dodecadienoyl Coenzyme A → acetyl-CoA + H+ + NADH + Trans4Decenoyl Coenzyme A | mitochondria | - | ECHS1 and HADH and ACAA2 | 20195903, 20490924
Fatty Acid Beta Oxidation Trans (C10:1->C10:2), Mitochondrial | FAD + Trans4Decenoyl Coenzyme A → FADH2 + Cis2Trans4Decadienoyl Coenzyme A | mitochondria | - | ACADM | 15337167
Fatty Acid Beta Oxidation Trans (C10:2->C10:1), Mitochondrial | H+ + NADPH + Cis2Trans4Decadienoyl Coenzyme A → NADP+ + trans-3-decenoyl-CoA | mitochondria | - | DECR1 | 7818482
Hydrolysis of Trans7, 10-Hexadecadienoylcoa to 7Z, 10Z-Hexadecadienoic Acid | H2O + Trans7,10-Hexadecadienoyl Coenzyme A → CoA + H+ + 7Z,10Z-Hexadecadienoic Acid | mitochondria | 3.1.2.2 | ACOT7 or ACOT8 or ACOT13 or ACOT2 | 11755680
Transport of Glutaryl Coenzyme A from Mitochondria into Cytosol | glutaryl-CoA [mitochondria] ⇌ glutaryl-CoA [cytosol] | several | - | DBI | 20511713, 11859412, 16908521, 8001684
Production of Glutaryl Carnitine | H+ + L-carnitine + glutaryl-CoA ⇌ CoA + Glutaryl Carnitine | cytosol | - | CPT1A or CPT1C or CPT1B | 16602100
Transport of 3-Hydroxyisovalerylcoa from Mitochondria into the Cytosol | 3-Hydroxyisovaleryl Coenzyme A [mitochondria] ⇌ 3-Hydroxyisovaleryl Coenzyme A [cytosol] | several | - | DBI | 20511713, 11859412, 16908521, 8001684
(3-Hydroxyisovalerylcoa->3-Hydroxyisovalerylcarnitine) | L-carnitine + 3-Hydroxyisovaleryl Coenzyme A ⇌ CoA + 3-Hydroxy-Isovaleryl Carnitine | cytosol | - | CPT1A or CPT1C or CPT1B | -
Transport of Isovaleryl Coenzyme A from Mitochondria into Cytosol | isovaleryl-CoA [mitochondria] → isovaleryl-CoA [cytosol] | several | - | DBI | 20511713, 11859412, 16908521, 8001684
Production of Isovalerylcarnitine | L-carnitine + isovaleryl-CoA ⇌ CoA + Isovaleryl Carnitine | cytosol | - | CPT1A or CPT1C or CPT1B | 20807522, 20591710
Uptake of Vaccenic Acid | ATP [cytosol] + cis-vaccenic acid [extracellular] + CoA [cytosol] → AMP [cytosol] + PPi [cytosol] + 11-Octadecenoyl Coenzyme A [cytosol] | several | - | SLC27A5 or SLC27A1 or SLC27A3 or SLC27A4 | 16868315, 17901542, 17495600
Transport of 11-Octadecenoyl Carnitine into the Mitochondrial Matrix | L-carnitine + 11-Octadecenoyl Coenzyme A ⇌ CoA + 11-Octadecenoyl Carnitine | cytosol | - | CPT1A or CPT1C or CPT1B | -
Transport of 11-Octadecenoyl Carnitine into the Mitochondrial Matrix | 11-Octadecenoyl Carnitine [cytosol] ⇌ 11-Octadecenoyl Carnitine [mitochondria] | several | - | SLC25A20 | -
Dehydrogenation of Heptadecanoyl Coa | FAD + heptadecanoyl-CoA → FADH2 + Trans-Delta-2-Heptadecanoyl Coenzyme A | mitochondria | 1.3.8.8 | ACADL | -
Hydrolysis of Heptadecenoyl Coa | H2O + Trans-Delta-2-Heptadecanoyl Coenzyme A → CoA + H+ + Trans-Delta-2-Heptadecanoic Acid | mitochondria | 3.1.2.2 | ACOT7 or ACOT8 or ACOT13 or ACOT2 | 11755680
Hydrolysis of Trans, Cis, Cis-2, 11, 14-Eicosatrienoyl Coenzyme A to Trans, Cis, Cis-2, 11, 14-Eicosatrienoic Acid | H2O + trans,cis,cis-2,11,14-eicosatrienoyl-CoA → CoA + H+ + Trans,Cis,Cis-2,11,14-Eicosatrienoic Acid | cytosol | 3.1.2.2 | ACOT7 or ACOT13 | 11755680
Sink for Tetradecadienoyl Coenzyme A | Tetradecadienoyl Coenzyme A [cytosol] → Tetradecadienoyl Coenzyme A [boundary] | several | - | - | - Closed in the default model.
Electron Transfer Flavoprotein | FADH2 + Electron Transfer Flavoprotein Oxidized → FAD + Electron Transfer Flavoprotein Reduced | mitochondria | - | ETFB and ETFA | 3170610, 7601336
Electron Transfer Flavoprotein-Ubiquinone Oxidoreductase | ubiquinone + Electron Transfer Flavoprotein Reduced → ubiquinol + Electron Transfer Flavoprotein Oxidized | mitochondria | 1.5.5.1 | ETFDH | 10444348, 12049629